sphingosine and sphingosine-1-phosphate metabolism in an organism or community that the file does not name
Subsystem of filtered-Reactions.tbl (DriesClose/Validation-PaRMMoSaHN), a genome-scale metabolic model of an organism or community that the file does not name. It holds 26 reactions and 3 genes.

- H2O + NADP + 2,5-Dioxopentanoate <=> 2 H+ + 2-Oxoglutarate + NADPH in the cytosol. 2,5-dioxopentanoate:NADP+ 5-oxidoreductase (EC 1.2.1.3, 1.1.1.70), encoded by MAHDIM_12250.
- H2O + NAD + Acetaldehyde => 2 H+ + NADH + Acetate in the cytosol. Acetaldehyde:NAD+ oxidoreductase (EC 1.2.1.3, 1.1.1.70), encoded by MAHDIM_12250.
- 2 H+ + NADH + beta-Alanine <=> H2O + NAD + 3-Aminopropanal in the cytosol. 3-aminopropanal:NAD+ oxidoreductase (EC 1.2.1.3, 1.1.1.70), encoded by MAHDIM_12250.
- H2O + NAD + D-Glyceraldehyde => 2 H+ + NADH + Glycerate in the cytosol. D-Glyceraldehyde:NAD+ oxidoreductase (EC 1.2.1.3, 1.1.1.70), encoded by MAHDIM_12250.
- H2O + NADP + 4-Aminobutanal => 2 H+ + NADPH + GABA in the cytosol. 4-Aminobutyraldehyde:NAD+ oxidoreductase (EC 1.2.1.3, 1.1.1.70), encoded by MAHDIM_12250.
- H+ + NADPH + 2-trans-Hexadecenal => NADP + Hexadecanal in the cytosol. hexadecanal:NADP+ delta2-oxidoreductase (EC 1.3.1.27), encoded by MAHDIM_05865 or MAHDIM_12160.
- H2O + NAD + 4-Aminobutanal => 2 H+ + NADH + GABA in the cytosol. 4-aminobutanal:NAD+ 1-oxidoreductase (EC 1.2.1.3, 1.1.1.70), encoded by MAHDIM_12250.
- H2O + NAD + Indoleacetaldehyde <=> 2 H+ + NADH + Indoleacetate in the cytosol. Indole-3-acetaldehyde:NAD+ oxidoreductase (EC 1.2.1.3, 1.1.1.70), encoded by MAHDIM_12250.
- H2O + NAD + 2-Propyn-1-al <=> 2 H+ + NADH + Propynoate in the cytosol. 2-Propyn-1-al:NAD+ oxidoreductase (EC 1.2.1.3, 1.1.1.70), encoded by MAHDIM_12250.
- 2 H2O + NAD + Glucurone => 3 H+ + NADH + D-Glucarate in the cytosol. D-Glucuronolactone:NAD+ oxidoreductase (EC 1.2.1.3, 1.1.1.70), encoded by MAHDIM_12250.
- H2O + NAD + 4-Trimethylammoniobutanal <=> 2 H+ + NADH + gamma-butyrobetaine in the cytosol. 4-Trimethylammoniobutanal:NAD+ 1-oxidoreductase (EC 1.2.1.3, 1.1.1.70), encoded by MAHDIM_12250.
- H2O + NAD + Protocatechuatealdehyde <=> 2 H+ + NADH + Homoprotocatechuate in the cytosol. 3,4-Dihydroxyphenylacetaldehyde:NAD+ oxidoreductase (EC 1.2.1.3, 1.1.1.70), encoded by MAHDIM_12250.
- H2O + NAD + 3-Oxo-2-methylpropanoate <=> 2 H+ + NADH + Methylmalonate in the cytosol. (S)-Methylmalonate semialdehyde:NAD+ oxidoreductase (EC 1.2.1.3, 1.1.1.70), encoded by MAHDIM_12250.
- H2O + NAD + Imidazole acetaldehyde <=> 2 H+ + NADH + 4-Imidazoleacetate in the cytosol. Imidazole acetaldehyde:NAD+ oxidoreductase (EC 1.2.1.3, 1.1.1.70), encoded by MAHDIM_12250.
- H2O + NAD + 3alpha,7alpha-Dihydroxy-5beta-cholestan-26-al <=> 2 H+ + NADH + 3alpha,7alpha-Dihydroxy-5beta-cholestanate in the cytosol. 3alpha,7alpha-Dihydroxy-5beta-cholestan-26-al:NAD+ oxidoreductase (EC 1.2.1.3, 1.1.1.70), encoded by MAHDIM_12250.
- H2O + NAD + 3,4-Dihydroxymandelaldehyde <=> 2 H+ + NADH + Dihydroxymandelic acid in the cytosol. 3,4-Dihydroxymandelaldehyde:NAD+ oxidoreductase (EC 1.2.1.3, 1.1.1.70), encoded by MAHDIM_12250.
- H2O + NAD + 3-Methoxy-4-hydroxyphenylglycolaldehyde <=> 2 H+ + NADH + Vanillylmandelic acid in the cytosol. 3-Methoxy-4-hydroxyphenylglycolaldehyde:NAD+ oxidoreductase (EC 1.2.1.3, 1.1.1.70), encoded by MAHDIM_12250.
- H2O + NAD + 5-Hydroxyindoleacetaldehyde <=> 2 H+ + NADH + 5-Hydroxyindoleacetate in the cytosol. 5-Hydroxyindoleacetaldehyde:NAD+ oxidoreductase (EC 1.2.1.3, 1.1.1.70), encoded by MAHDIM_12250.
- H2O + NAD + N4-Acetylaminobutanal <=> 2 H+ + NADH + 4-Acetamidobutanoate in the cytosol. N4-Acetylaminobutanal:NAD+ oxidoreductase (EC 1.2.1.3, 1.1.1.70), encoded by MAHDIM_12250.
- H2O + NAD + 2-Chloroethanal <=> 2 H+ + NADH + Chloroacetic acid in the cytosol. Chloroacetaldehyde:NAD+ oxidoreductase (EC 1.2.1.3, 1.1.1.70), encoded by MAHDIM_12250.
- H2O + NAD + Perillaldehyde <=> 2 H+ + NADH + Perillic acid in the cytosol. Aldehyde:NAD+ oxidoreductase (EC 1.2.1.3, 1.1.1.70), encoded by MAHDIM_12250.
- H2O + NAD + octanal <=> 2 H+ + NADH + octanoate in the cytosol. 1-octanal dehydrogenase (NAD+) (EC 1.2.1.3, 1.1.1.70), encoded by MAHDIM_12250.
- H2O + NAD + 1-Octanal <=> 2 H+ + NADH + octanoate in the cytosol. fatty aldehyde dehydrogenase (EC 1.2.1.3, 1.1.1.70), encoded by MAHDIM_12250.
- H2O + NADP + Acetaldehyde => 2 H+ + NADPH + Acetate in the cytosol. aldehyde dehydrogenase, putative / antiquitin, putative (EC 1.2.1.3, 1.1.1.70), encoded by MAHDIM_12250.
- H2O + NAD + 3-Butyn-1-al <=> 2 H+ + NADH + 3-Butynoate in the cytosol. 3-Butyn-1-al:NAD+ oxidoreductase (EC 1.2.1.3, 1.1.1.70), encoded by MAHDIM_12250.
- H2O + NAD + 2-Oxopropanal => 2 H+ + Pyruvate + NADH in the cytosol. ALDEHYDE DEHYDROGENASE (EC 1.2.1.3, 1.1.1.70), encoded by MAHDIM_12250.